One subsystem of 2047.689 (emmamglass/PATHGENN), a genome-scale metabolic model of Rothia dentocariosa: 10 reactions and 7 genes.
The model file names no subsystems; reactions are grouped by the subsystem or pathway that their identifiers have in BiGG, VMH, KEGG or MetaCyc, so a group may be only a fragment of its pathway.
Gene identifiers with a prefix, such as std:SPPN_10495, appear to be sequence matches in KEGG and can belong to other species.

- Chloral hydrate + NADH + H+ <=> Trichloroethanol + H2O + NAD in the cytosol. Trichloroethanol:NAD+ oxidoreductase (EC 1.1.1.1), encoded by std:SPPN_10495 or blo:BL1090 or lfu:HR49_11570 or efq:DR75_2149 or rdn:HMPREF0733_11029 or ret:RHE_CH00460.
- Bromobenzene-3,4-oxide + H2O <=> Bromobenzene-3,4-dihydrodiol in the cytosol. bromobenzene-3,4-oxide hydrolase (EC 3.3.2.9), encoded by bcl:ABC1387.
- (1R,2S)-Naphthalene epoxide + H2O <=> trans-1,2-Dihydronaphthalene-1,2-diol in the cytosol. (1R,2S)-naphthalene 1,2-oxide hydrolase (EC 3.3.2.9), encoded by bcl:ABC1387.
- 2,3-Epoxyaflatoxin B1 + H2O <=> Aflatoxin B1 diol in the cytosol. epoxide hydrolase (EC 3.3.2.9), encoded by bcl:ABC1387.
- 1a,11b-Dihydro-4,9-dimethylbenz[a]anthra[3,4-b]oxirene + H2O <=> trans-3,4-Dihydro-3,4-dihydroxy-7,12-dimethylbenz[a]anthracene in the cytosol. microsomal epoxide hydrolase (EC 3.3.2.9), encoded by bcl:ABC1387.
- (1S,2R)-Naphthalene epoxide + H2O <=> 1,2-Dihydronaphthalene-1,2-diol in the cytosol. (1S,2R)-naphthalene 1,2-oxide hydrolase (EC 3.3.2.9), encoded by bcl:ABC1387.
- Benzo[a]pyrene-7,8-oxide + H2O <=> Benzo[a]pyrene-cis-7,8-dihydrodiol in the cytosol. benzo[a]pyrene-7,8-oxide hydrolase (EC 3.3.2.9), encoded by bcl:ABC1387.
- 1-Nitronaphthalene-5,6-oxide + H2O <=> 1,2-Dihydro-5-nitro-1,2-naphthalenediol in the cytosol. 1-nitronaphthalene-5,6-oxide hydrolase (EC 3.3.2.9), encoded by bcl:ABC1387.
- 7,12-Dimethylbenz[a]anthracene 5,6-oxide + H2O <=> trans-5,6-Dihydro-5,6-dihydroxy-7,12-dimethylbenz[a]anthracene in the cytosol. microsomal epoxide hydrolase (EC 3.3.2.9), encoded by bcl:ABC1387.
- Bromobenzene-2,3-oxide + H2O <=> Bromobenzene-2,3-dihydrodiol in the cytosol. bromobenzene-2,3-oxide hydrolase (EC 3.3.2.9), encoded by bcl:ABC1387.

Subsystem: Metabolism of xenobiotics by cytochrome P450